N-glycan degradation in Yersinia pseudotuberculosis B 7194
Subsystem of AGORA2 Yersinia pseudotuberculosis B 7194, a genome-scale metabolic model of Yersinia pseudotuberculosis B 7194, version 2.01. It holds 7 reactions and 11 genes.

1. CMP-N-acetylneuraminate:alpha-N-acetylneuraminyl-2,3-beta-D-galactoside alpha-2,8-N-acetylneuraminyltransferase
   CMP-N-acetyl-beta-neuraminate(2-) + alpha-N-acetylneuraminosyl-(2->3)-beta-D-galactosyl-(1->4)-beta-D-glucosylceramide(1-) <=> CMP + GD3 + proton  (cytosol)
   Genes: ispA [WP_011191863.1] or QZ34_RS13280

2. CMP-N-acetylneuraminate:alpha-N-acetylneuraminyl-2,3-beta-D-galactoside alpha-2,8-N-acetylneuraminyltransferase
   alpha-N-Acetylneuraminyl-2,3-beta-D-galactosyl-R + CMP-N-acetyl-beta-neuraminate(2-) <=> alpha-N-Acetylneuraminyl-2,8-alpha-N-acetylneuraminyl-2,3-beta-D- galactosyl-R + CMP + proton  (cytosol)
   Genes: ispA [WP_011191863.1] or QZ34_RS13280

3. Acylneuraminyl hydrolase
   N-acetylneuraminate + GT1b <=> GQ1 + Water  (cytosol)
   Genes: WP_032466730.1 or QZ34_RS07360 or QZ34_RS04795

4. Acylneuraminyl hydrolase
   N-acetylneuraminate + D-galactosyl-N-acylsphingosine + proton <=> N-Acetylneuraminyl-Galactosylceramide + Water  (cytosol)
   Genes: WP_032466730.1 or QZ34_RS07360 or QZ34_RS04795

5. Dolichyl-beta-D-mannosyl-phosphate dolichylphosphohydrolase
   Dolichyl phosphate D-mannose, human liver homolog + 10 Water <=> dolichyl phosphate(2-) + 10 proton + 10 D-Mannose  (cytosol)
   Genes: pdeH [WP_011193281.1]

6. D-Galactosyl-N-acetyl-D-galactosaminyl-(N-acetylneuraminyl)-D- galactosyl-D-glucosylceramide galactohydrolase
   ganglioside GM1 + Water <=> N-Acetyl-D-galactosaminyl-1,4-beta-N-acetylneuraminyl-2,3-alpha-D- galactosyl-1,4-beta-D-glucosylceramide + D-Galactose  (cytosol)
   Genes: QZ34_RS12015 or QZ34_RS05515 or EL213_RS04380 [WP_002209897.1]

7. UDP-alpha-D-galactose:D-galactosyl-(1->4)-beta-D-glucosyl-R 3-beta-galactosyltransferase
   D-Galactosyl-1,4-beta-D-glucosyl-R + UDP-D-galactose(2-) <=> D-Galactosyl-1,3-beta-D-galactosyl-1,4-beta-D-glucosyl-R + proton + UDP  (cytosol)
   Genes: lpxB [WP_002212144.1] or QZ34_RS04285

Genes: ispA, QZ34_RS13280, WP_032466730.1, QZ34_RS07360, QZ34_RS04795, pdeH, QZ34_RS12015, QZ34_RS05515, EL213_RS04380, lpxB, QZ34_RS04285